Urea cycle/amino group metabolism in an organism or community that the file does not name
Subsystem of mitocore_v1.01 (Rmayana/frontier-research-harness), a genome-scale metabolic model of an organism or community that the file does not name. It holds 10 reactions.
The model file names no subsystems; reactions are grouped by the subsystem or pathway that their identifiers have in BiGG, VMH, KEGG or MetaCyc, so a group may be only a fragment of its pathway.

- ATP + Creatine ⇌ ADP + Phosphocreatine in the cytosol. creatine kinase (EC 2.7.3.2), no gene assigned.
- H2O + L-Arginine → L-Ornithine + Urea in the cytosol. arginase 1 (EC 3.5.3.1), no gene assigned.
- Urea [cytosol] ⇌ Urea [mitochondrion]. Urea transport, no gene assigned.
- H2O + L-Arginine → L-Ornithine + Urea in the mitochondrion. arginase 2 (EC 3.5.3.1), no gene assigned.
- 2-Oxoglutarate + L-Ornithine ⇌ L-Glutamate + L-Glutamate 5-semialdehyde in the mitochondrion. ornithine aminotransferase (EC 2.6.1.13), no gene assigned.
- H + NADPH + L-Glutamyl 5-phosphate ⇌ NADP + Orthophosphate + L-Glutamate 5-semialdehyde in the mitochondrion. glutamate-5-semialdehyde dehydrogenase (EC 1.2.1.41), no gene assigned.
- ATP + L-Glutamate → ADP + L-Glutamyl 5-phosphate in the mitochondrion. glutamate 5-kinase (EC 2.7.2.11), no gene assigned.
- L-Ornithine + Carbamoyl phosphate → H + Orthophosphate + L-Citrulline in the mitochondrion. ornithine carbamoyltransferase (EC 2.1.3.3), no gene assigned.
- Creatine [cytosol] ⇌ Creatine [mitochondrion]. Creatine transport to/from mitochondria via diffusion, no gene assigned.
- ATP + Creatine ⇌ ADP + Phosphocreatine in the mitochondrion. creatine kinase (EC 2.7.3.2), no gene assigned.